One subsystem of 568814.3 (emmamglass/Bacterial_Pathogens_GENRE_Database), a genome-scale metabolic model of Streptococcus suis BM407: 10 reactions and 7 genes.
The model file names no subsystems; reactions are grouped by the subsystem or pathway that their identifiers have in BiGG, VMH, KEGG or MetaCyc, so a group may be only a fragment of its pathway.
Identifiers like ssb:SSUBM407_0177 are KEGG genes, often of other species, which seem to stand in for this genome's matching genes.

reaction | equation | compartment | EC | gene rule | PMID
Glycerophosphodiester phosphodiesterase (Glycerophosphoethanolamine) | Glycerophosphoethanolamine + H2O -> Glycerol-3-phosphate + Aminoethanol + H+ | cytosol | 3.1.4.2, 3.1.4.46 | ssb:SSUBM407_0177 | -
CDPdiacylglycerol:sn-glycerol-3-phosphate 3-phosphatidyltransferase | CDP-diacylglycerol + Glycerol-3-phosphate <-> Phosphatidylglycerophosphate + CMP + H+ | cytosol | 2.7.8.5 | ssb:SSUBM407_2019 | -
Glycerol-3-Phosphate Oxidase | O2 + Glycerol-3-phosphate -> H2O2 + Glycerone-phosphate | cytosol | 1.1.3.21 | ssb:SSUBM407_1155 | -
1.1.1.8-RXN | NAD + Glycerol-3-phosphate <-> NADH + H+ + Glycerone-phosphate | cytosol | 1.1.1.8, 1.1.1.94 | ssb:SSUBM407_1897 | -
Glycerol-3-Phosphate Dehydrogenase (Nad(P)+)-(Nadp) | NADP + Glycerol-3-phosphate <-> NADPH + H+ + Glycerone-phosphate | cytosol | 1.1.1.94 | ssb:SSUBM407_1897 | -
Sn-Glycero-3-Phosphocholine Glycerophosphohydrolase | Glycerophosphocholine + H2O -> Choline + H+ + Glycerol-3-phosphate | cytosol | 3.1.4.2, 3.1.4.46 | ssb:SSUBM407_0177 | -
CTP:phosphatidate cytidyltransferase | CTP + 1,2-diacyl-sn-glycerol 3-phosphate <-> PPi + CDP-diacylglycerol | cytosol | 2.7.7.41 | ssb:SSUBM407_1825 | -
cardiolipin synthase | 2 Phosphatidylglycerol <-> Cardiolipin + Glycerol | cytosol | 2.7.8.- | ssb:SSUBM407_0647 | -
Phsophatidyl-L-serine carboxy-lyase | ps_BS + H+ <-> Phosphatidylethanolamine + CO2 | cytosol | 4.1.1.65 | lis:LIL_11488 | -
2,3-bis-(O-phytanyl)-sn-glycerol 1-phosphate:acceptor oxidoreductase | (2S)-2,3-bis{[(3R,7R,11R)-3,7,11,15-tetramethylhexadecyl]oxy}propyl phosphate + A <-> 2,3-Bis-O-(geranylgeranyl)glycerol 1-phosphate + AH2 | cytosol | 1.3.99.34 | - | -

Subsystem: Glycerophospholipid metabolism